Cardiolipin Biosynthesis CL(22:6(4Z,7Z,10Z,13Z,16Z,19Z)/14:0/18:0/18:4(6Z,9Z,12Z,15Z)) (SMP0308708)

Organism: Mus musculus
Category: Metabolite Pathway / Metabolic

Description
Cardiolipin (CL) is an important component of the inner mitochondrial membrane where it constitutes about 20% of the total lipid composition. It is essential for the optimal function of numerous enzymes that are involved in mitochondrial energy metabolism (Wikipedia). Cardiolipin biosynthesis occurs mainly in the mitochondria, but there also exists an alternative synthesis route for CDP-diacylglycerol that takes place in the endoplasmic reticulum. This second route may supplement this pathway. All membrane-localized enzymes are coloured dark green in the image. First, dihydroxyacetone phosphate (or glycerone phosphate) from glycolysis is used by the cytosolic enzyme glycerol-3-phosphate dehydrogenase [NAD(+)] to synthesize sn-glycerol 3-phosphate. Second, the mitochondrial outer membrane enzyme glycerol-3-phosphate acyltransferase esterifies an acyl-group to the sn-1 position of sn-glycerol 3-phosphate to form 1-acyl-sn-glycerol 3-phosphate (lysophosphatidic acid or LPA). Third, the enzyme 1-acyl-sn-glycerol-3-phosphate acyltransferase converts LPA into phosphatidic acid (PA or 1,2-diacyl-sn-glycerol 3-phosphate) by esterifying an acyl-group to the sn-2 position of the glycerol backbone. PA is then transferred to the inner mitochondrial membrane to continue cardiolipin synthesis. Fourth, magnesium-dependent phosphatidate cytidylyltransferase catalyzes the conversion of PA into CDP-diacylglycerol. Fifth, CDP-diacylglycerol--glycerol-3-phosphate 3-phosphatidyltransferase synthesizes phosphatidylglycerophosphate (PGP). Sixth, phosphatidylglycerophosphatase and protein-tyrosine phosphatase dephosphorylates PGP to form phosphatidylglycerol (PG). Last, cardiolipin synthase catalyzes the synthesis of cardiolipin by transferring a phosphatidyl group from a second CDP-diacylglycerol to PG. It requires a divalent metal cation cofactor.

References
PMID 3027100, PMID 3755721, PMID 3015943, PMID 1721057, PMID 16682971, PMID 16141072